Pathway: Ether lipid metabolism - Erwinia sp. Ejp617
KEGG pathway erj00565
Organism: Erwinia sp. Ejp617 (Prokaryotes > Bacteria > Enterobacteria > Erwinia)
Genes are placed on KEGG's reference pathway by orthology. The organism may not use every step.
Class: Metabolism > Lipid metabolism

Reactions
  O-1-Alk-1-enyl-2-acyl-sn-glycero-3-phosphoethanolamine => 1-(1-Alkenyl)-sn-glycero-3-phosphoethanolamine. O-1-Alk-1-enyl-2-acyl-sn-glycero-3-phosphoethanolamine + H2O <=> 1-(1-Alkenyl)-sn-glycero-3-phosphoethanolamine + Carboxylate (R07379, EC 3.1.1.4). Catalysed by phospholipase A1/A2: pldA (EJP617_14080).
  1-Radyl-2-acyl-sn-glycero-3-phosphocholine => 1-Organyl-2-lyso-sn-glycero-3-phosphocholine. 1-Radyl-2-acyl-sn-glycero-3-phosphocholine + H2O <=> 1-Organyl-2-lyso-sn-glycero-3-phosphocholine + Carboxylate (R07387, EC 3.1.1.4). Catalysed by phospholipase A1/A2: pldA.
